Cysteine Metabolism in Clostridium ventriculi 2789STDY5834858
Subsystem of EMBL GEMs Clostridium ventriculi 2789STDY5834858, a genome-scale metabolic model of Clostridium ventriculi 2789STDY5834858. It holds 8 reactions and 9 genes.
The model file names no subsystems; reactions are grouped by the subsystem or pathway that their identifiers have in BiGG, VMH, KEGG or MetaCyc, so a group may be only a fragment of its pathway.

- Cys-Gly + H2O => L-Cysteine + Glycine in the cytosol. Alanyl aminopeptidase (cys-gly) (EC 3.4.13.18), encoded by WP_055257245.1 or WP_055258725.1 or WP_055259492.1.
- L-Cysteine + H2O => Hydrogen sulfide + Ammonium + Pyruvate in the cytosol. Cysteine Desulfhydrase (EC 4.4.1.8), encoded by WP_055258946.1.
- O-Acetyl-L-serine + Hydrogen sulfide => Acetate + L-Cysteine + H+ in the cytosol. Cysteine synthase (EC 2.5.1.65), encoded by WP_055258449.1 or WP_055258944.1.
- L-Cysteine => L-Alanine + Sulfur in the cytosol. Cysteine desulfurase, encoded by WP_055257245.1.
- H2O + Adenosine 3',5'-bisphosphate => AMP + Phosphate in the cytosol. 3',5'-bisphosphate nucleotidase (EC 3.1.3.7), no gene assigned.
- ATP + GTP + H2O + Sulfate => Adenosine 5'-phosphosulfate + GDP + Phosphate + Diphosphate in the cytosol. Sulfate adenyltransferase (EC 2.7.7.4), encoded by WP_055257235.1.
- Adenosine 5'-phosphosulfate + ATP => ADP + H+ + 3'-Phosphoadenylyl sulfate in the cytosol. Adenylyl-sulfate kinase (EC 2.7.1.25), encoded by WP_055258736.1.
- Acetyl-CoA + L-Serine <=> O-Acetyl-L-serine + CoA in the cytosol. Serine O-acetyltransferase (EC 2.3.1.30), encoded by WP_055258451.1.